Fatty acid synthesis in Escherichia coli DEC8D
Subsystem of AGORA2 Escherichia coli DEC8D, a genome-scale metabolic model of Escherichia coli DEC8D, version 2.01. It holds 132 reactions and 10 genes.

reaction | equation | compartment | EC | gene rule | PMID
10-methyl-trans-undec-2-enoyl-ACPNAD+ oxidoreductase (A-specific) | 10-methyl-trans-undec-2-enoyl-ACP + proton + Nicotinamide adenine dinucleotide - reduced → 10-methyl-undecanoyl-ACP + Nicotinamide adenine dinucleotide | cytosol | 1.3.1.9 | ECDEC8D_RS16530 | -
10-methyl-undecanoyl-ACPmalonyl-[acyl-carrier-protein] C-acyltransferase (decarboxylating) | 10-methyl-undecanoyl-ACP + proton + Malonyl-[acyl-carrier protein] → 12-methyl-3-oxo-tridecanoyl-ACP + acyl carrier protein + Carbon dioxide | cytosol | 2.3.1.41 | ECDEC8D_RS17925 and ECDEC8D_RS17905 | -
12-methyl-3-oxo-tridecanoyl-ACPNADP+ oxidoreductase | 12-methyl-3-oxo-tridecanoyl-ACP + proton + Nicotinamide adenine dinucleotide phosphate - reduced ⇌ 12-methyl-3-hydroxy-tridecanoyl-ACP + Nicotinamide adenine dinucleotide phosphate | cytosol | 1.1.1.100 | ECDEC8D_RS17915 | -
Fatty-acyl-ACP synthase (n-C14:0ACP), reversed | acyl carrier protein + Carbon dioxide + Water + Myristoyl-ACP (n-C14:0ACP) + 2 Nicotinamide adenine dinucleotide phosphate → Dodecanoyl-ACP (n-C12:0ACP) + 3 proton + Malonyl-[acyl-carrier protein] + 2 Nicotinamide adenine dinucleotide phosphate - reduced | cytosol | - | - | -
3-oxoacyl-[acyl-carrier-protein] synthase (n-C14:0) | Dodecanoyl-ACP (n-C12:0ACP) + proton + Malonyl-[acyl-carrier protein] → 3-Oxotetradecanoyl-[acyl-carrier protein] + acyl carrier protein + Carbon dioxide | cytosol | 2.3.1.41 | (ECDEC8D_RS17925 and ECDEC8D_RS17905) or ECDEC8D_RS11325 | -
3-oxoacyl-[acyl-carrier-protein] reductase (n-C14:0) | 3-Oxotetradecanoyl-[acyl-carrier protein] + proton + Nicotinamide adenine dinucleotide phosphate - reduced ⇌ (R)-3-Hydroxytetradecanoyl-[acyl-carrier protein] + Nicotinamide adenine dinucleotide phosphate | cytosol | 1.1.1.100 | ECDEC8D_RS17915 | -
3-hydroxyacyl-[acyl-carrier-protein] dehydratase (n-C14:0) | (R)-3-Hydroxytetradecanoyl-[acyl-carrier protein] → Water + trans-Tetradec-2-enoyl-[acyl-carrier protein] | cytosol | 4.2.1.59 | - | -
enoyl-[acyl-carrier-protein] reductase (NADH) (n-C14:0) | proton + Nicotinamide adenine dinucleotide - reduced + trans-Tetradec-2-enoyl-[acyl-carrier protein] → Myristoyl-ACP (n-C14:0ACP) + Nicotinamide adenine dinucleotide | cytosol | 1.3.1.9 | ECDEC8D_RS16530 | -
3-oxoacyl-[acyl-carrier-protein] synthase (n-C16:0) | proton + Malonyl-[acyl-carrier protein] + Myristoyl-ACP (n-C14:0ACP) → 3-Oxohexadecanoyl-[acyl-carrier protein] + acyl carrier protein + Carbon dioxide | cytosol | 2.3.1.41 | (ECDEC8D_RS17905 and ECDEC8D_RS17925) or ECDEC8D_RS11325 | -
3-oxoacyl-[acyl-carrier-protein] reductase (n-C16:0) | 3-Oxohexadecanoyl-[acyl-carrier protein] + proton + Nicotinamide adenine dinucleotide phosphate - reduced ⇌ R-3-hydroxypalmitoyl-[acyl-carrier protein] + Nicotinamide adenine dinucleotide phosphate | cytosol | 1.1.1.100 | ECDEC8D_RS17915 | -
3-hydroxyacyl-[acyl-carrier-protein] dehydratase (n-C16:0) | R-3-hydroxypalmitoyl-[acyl-carrier protein] → Water + trans-Hexadec-2-enoyl-[acyl-carrier protein] | cytosol | 4.2.1.59 | - | -
enoyl-[acyl-carrier-protein] reductase (NADH) (n-C16:0) | proton + Nicotinamide adenine dinucleotide - reduced + trans-Hexadec-2-enoyl-[acyl-carrier protein] → Nicotinamide adenine dinucleotide + Palmitoyl-ACP (n-C16:0ACP) | cytosol | 1.3.1.9 | ECDEC8D_RS16530 | -
3-oxoacyl-[acyl-carrier-protein] synthase (n-C18:0) | proton + Malonyl-[acyl-carrier protein] + Palmitoyl-ACP (n-C16:0ACP) → 3-Oxooctadecanoyl-[acyl-carrier protein] + acyl carrier protein + Carbon dioxide | cytosol | 2.3.1.41 | ECDEC8D_RS17905 and ECDEC8D_RS17925 | -
3-oxoacyl-[acyl-carrier-protein] reductase (n-C18:0) | 3-Oxooctadecanoyl-[acyl-carrier protein] + proton + Nicotinamide adenine dinucleotide phosphate - reduced ⇌ (R)-3-Hydroxyoctadecanoyl-[acyl-carrier protein] + Nicotinamide adenine dinucleotide phosphate | cytosol | 1.1.1.100 | ECDEC8D_RS17915 | -
3-hydroxyacyl-[acyl-carrier-protein] dehydratase (n-C18:0) | (R)-3-Hydroxyoctadecanoyl-[acyl-carrier protein] → Water + trans-octadec-2-enoyl-[acyl-carrier protein] | cytosol | 4.2.1.59 | - | -
enoyl-[acyl-carrier-protein] reductase (NADH) (n-C18:0) | proton + Nicotinamide adenine dinucleotide - reduced + trans-octadec-2-enoyl-[acyl-carrier protein] → Nicotinamide adenine dinucleotide + Octadecanoyl-ACP (n-C18:0ACP) | cytosol | 1.3.1.9 | ECDEC8D_RS16530 | -
3-oxoacyl-[acyl-carrier-protein] synthase (n-C10:0) | proton + Malonyl-[acyl-carrier protein] + Octanoyl-ACP (n-C8:0ACP) → 3-Oxodecanoyl-[acyl-carrier protein] + acyl carrier protein + Carbon dioxide | cytosol | 2.3.1.41 | (ECDEC8D_RS17905 and ECDEC8D_RS17925) or ECDEC8D_RS11325 | -
3-oxoacyl-[acyl-carrier-protein] reductase (n-C10:0) | 3-Oxodecanoyl-[acyl-carrier protein] + proton + Nicotinamide adenine dinucleotide phosphate - reduced ⇌ (R)-3-Hydroxydecanoyl-[acyl-carrier protein] + Nicotinamide adenine dinucleotide phosphate | cytosol | 1.1.1.100 | ECDEC8D_RS17915 | -
3-hydroxyacyl-[acyl-carrier-protein] dehydratase (n-C10:0) | (R)-3-Hydroxydecanoyl-[acyl-carrier protein] → Water + trans-Dec-2-enoyl-[acyl-carrier protein] | cytosol | 4.2.1.59 | - | -
enoyl-[acyl-carrier-protein] reductase (NADH) (n-C10:0) | proton + Nicotinamide adenine dinucleotide - reduced + trans-Dec-2-enoyl-[acyl-carrier protein] → Decanoyl-ACP (n-C10:0ACP) + Nicotinamide adenine dinucleotide | cytosol | 1.3.1.9 | ECDEC8D_RS16530 | -
3-oxoacyl-[acyl-carrier-protein] synthase (n-C12:0) | Decanoyl-ACP (n-C10:0ACP) + proton + Malonyl-[acyl-carrier protein] → 3-Oxododecanoyl-[acyl-carrier protein] + acyl carrier protein + Carbon dioxide | cytosol | 2.3.1.41 | (ECDEC8D_RS17925 and ECDEC8D_RS17905) or ECDEC8D_RS11325 | -
3-oxoacyl-[acyl-carrier-protein] reductase (n-C12:0) | 3-Oxododecanoyl-[acyl-carrier protein] + proton + Nicotinamide adenine dinucleotide phosphate - reduced ⇌ (R)-3-Hydroxydodecanoyl-[acyl-carrier protein] + Nicotinamide adenine dinucleotide phosphate | cytosol | 1.1.1.100 | ECDEC8D_RS17915 | -
3-hydroxyacyl-[acyl-carrier-protein] dehydratase (n-C12:0) | (R)-3-Hydroxydodecanoyl-[acyl-carrier protein] → Water + trans-Dodec-2-enoyl-[acyl-carrier protein] | cytosol | 4.2.1.59 | - | -
enoyl-[acyl-carrier-protein] reductase (NADH) (n-C12:0) | proton + Nicotinamide adenine dinucleotide - reduced + trans-Dodec-2-enoyl-[acyl-carrier protein] → Dodecanoyl-ACP (n-C12:0ACP) + Nicotinamide adenine dinucleotide | cytosol | 1.3.1.9 | ECDEC8D_RS16530 | -
10-methyl-dodecanoyl-ACPmalonyl-[acyl-carrier-protein] C-acyltransferase (decarboxylating) | 10-methyl-dodecanoyl-ACP + proton + Malonyl-[acyl-carrier protein] → 12-methyl-3-oxo-tetra-decanoyl-ACP + acyl carrier protein + Carbon dioxide | cytosol | 2.3.1.41 | ECDEC8D_RS17925 and ECDEC8D_RS17905 | -
12-methyl-3-oxo-tetra-decanoyl-ACPNADP+ oxidoreductase | 12-methyl-3-oxo-tetra-decanoyl-ACP + proton + Nicotinamide adenine dinucleotide phosphate - reduced ⇌ 12-methyl-3-hydroxy-tetra-decanoyl-ACP + Nicotinamide adenine dinucleotide phosphate | cytosol | 1.1.1.100 | ECDEC8D_RS17915 | -
12-methyl-3-hydroxy-tetra-decanoyl-ACP hydro-lyase | 12-methyl-3-hydroxy-tetra-decanoyl-ACP → 12-methyl-trans-tetra-dec-2-enoyl-ACP + Water | cytosol | 4.2.1.59 | - | -
12-methyl-trans-tetra-dec-2-enoyl-ACPNAD+ oxidoreductase (A-specific) | 12-methyl-trans-tetra-dec-2-enoyl-ACP + proton + Nicotinamide adenine dinucleotide - reduced → 12-methyl-tetra-decanoyl-ACP + Nicotinamide adenine dinucleotide | cytosol | 1.3.1.9 | ECDEC8D_RS16530 | -
12-methyl-tetra-decanoyl-ACPmalonyl-[acyl-carrier-protein] C-acyltransferase (decarboxylating) | 12-methyl-tetra-decanoyl-ACP + proton + Malonyl-[acyl-carrier protein] → 14-methyl-3-oxo-hexa-decanoyl-ACP + acyl carrier protein + Carbon dioxide | cytosol | 2.3.1.41 | ECDEC8D_RS17925 and ECDEC8D_RS17905 | -
14-methyl-3-oxo-hexa-decanoyl-ACPNADP+ oxidoreductase | 14-methyl-3-oxo-hexa-decanoyl-ACP + proton + Nicotinamide adenine dinucleotide phosphate - reduced ⇌ 14-methyl-3-hydroxy-hexa-decanoyl-ACP + Nicotinamide adenine dinucleotide phosphate | cytosol | 1.1.1.100 | ECDEC8D_RS17915 | -
14-methyl-3-hydroxy-hexa-decanoyl-ACP hydro-lyase | 14-methyl-3-hydroxy-hexa-decanoyl-ACP → 14-methyl-trans-hexa-dec-2-enoyl-ACP + Water | cytosol | 4.2.1.59 | - | -
14-methyl-trans-hexa-dec-2-enoyl-ACPNAD+ oxidoreductase (A-specific) | 14-methyl-trans-hexa-dec-2-enoyl-ACP + proton + Nicotinamide adenine dinucleotide - reduced → 14-methyl-hexa-decanoyl-ACP + Nicotinamide adenine dinucleotide | cytosol | 1.3.1.9 | ECDEC8D_RS16530 | -
11-methyl-dodecanoyl-ACPmalonyl-[acyl-carrier-protein] C-acyltransferase (decarboxylating) | 11-methyl-dodecanoyl-ACP + proton + Malonyl-[acyl-carrier protein] → 13-methyl-3-oxo-tetra-decanoyl-ACP + acyl carrier protein + Carbon dioxide | cytosol | 2.3.1.41 | ECDEC8D_RS17905 and ECDEC8D_RS17925 | -
13-methyl-3-oxo-tetra-decanoyl-ACPNADP+ oxidoreductase | 13-methyl-3-oxo-tetra-decanoyl-ACP + proton + Nicotinamide adenine dinucleotide phosphate - reduced ⇌ 13-methyl-3-hydroxy-tetra-decanoyl-ACP + Nicotinamide adenine dinucleotide phosphate | cytosol | 1.1.1.100 | ECDEC8D_RS17915 | -
13-methyl-3-hydroxy-tetra-decanoyl-ACP hydro-lyase | 13-methyl-3-hydroxy-tetra-decanoyl-ACP → 13-methyl-trans-tetra-dec-2-enoyl-ACP + Water | cytosol | 4.2.1.59 | - | -
13-methyl-trans-tetra-dec-2-enoyl-ACPNAD+ oxidoreductase (A-specific) | 13-methyl-trans-tetra-dec-2-enoyl-ACP + proton + Nicotinamide adenine dinucleotide - reduced → 13-methyl-tetra-decanoyl-ACP + Nicotinamide adenine dinucleotide | cytosol | 1.3.1.9 | ECDEC8D_RS16530 | -
13-methyl-tetra-decanoyl-ACPmalonyl-[acyl-carrier-protein] C-acyltransferase (decarboxylating) | 13-methyl-tetra-decanoyl-ACP + proton + Malonyl-[acyl-carrier protein] → 15-methyl-3-oxo-hexa-decanoyl-ACP + acyl carrier protein + Carbon dioxide | cytosol | 2.3.1.41 | ECDEC8D_RS17905 and ECDEC8D_RS17925 | -
15-methyl-3-oxo-hexa-decanoyl-ACPNADP+ oxidoreductase | 15-methyl-3-oxo-hexa-decanoyl-ACP + proton + Nicotinamide adenine dinucleotide phosphate - reduced ⇌ 15-methyl-3-hydroxy-hexa-decanoyl-ACP + Nicotinamide adenine dinucleotide phosphate | cytosol | 1.1.1.100 | ECDEC8D_RS17915 | -
15-methyl-3-hydroxy-hexa-decanoyl-ACP hydro-lyase | 15-methyl-3-hydroxy-hexa-decanoyl-ACP → 15-methyl-trans-hexa-dec-2-enoyl-ACP + Water | cytosol | 4.2.1.59 | - | -
15-methyl-trans-hexa-dec-2-enoyl-ACPNAD+ oxidoreductase (A-specific) | 15-methyl-trans-hexa-dec-2-enoyl-ACP + proton + Nicotinamide adenine dinucleotide - reduced → 15-methyl-hexa-decanoyl-ACP + Nicotinamide adenine dinucleotide | cytosol | 1.3.1.9 | ECDEC8D_RS16530 | -
12-methyl-tridecanoyl-ACPmalonyl-[acyl-carrier-protein] C-acyltransferase (decarboxylating) | 12-methyl-tridecanoyl-ACP + proton + Malonyl-[acyl-carrier protein] → 14-methyl-3-oxo-pentadecanoyl-ACP + acyl carrier protein + Carbon dioxide | cytosol | 2.3.1.41 | ECDEC8D_RS17925 and ECDEC8D_RS17905 | -
14-methyl-3-oxo-pentadecanoyl-ACPNADP+ oxidoreductase | 14-methyl-3-oxo-pentadecanoyl-ACP + proton + Nicotinamide adenine dinucleotide phosphate - reduced ⇌ 14-methyl-3-hydroxy-pentadecanoyl-ACP + Nicotinamide adenine dinucleotide phosphate | cytosol | 1.1.1.100 | ECDEC8D_RS17915 | -
2-methylpropionyl-ACPmalonyl-[acyl-carrier-protein] C-acyltransferase (decarboxylating) | 2-methylpropionyl-ACP,isobutyryl-ACP + proton + Malonyl-[acyl-carrier protein] → 4-methyl-3-oxo-pentanoyl-ACP + acyl carrier protein + Carbon dioxide | cytosol | 2.3.1.41 | ECDEC8D_RS17925 and ECDEC8D_RS17905 | -
4-methyl-3-oxo-pentanoyl-ACPNADP+ oxidoreductase | 4-methyl-3-oxo-pentanoyl-ACP + proton + Nicotinamide adenine dinucleotide phosphate - reduced ⇌ 4-methyl-3-hydroxy-pentanoyl-ACP + Nicotinamide adenine dinucleotide phosphate | cytosol | 1.1.1.100 | ECDEC8D_RS17915 | -
3-methylbutanoyl-ACPmalonyl-[acyl-carrier-protein] C-acyltransferase (decarboxylating) | 3-methylbutanoyl-ACP,isovaleryl-ACP + proton + Malonyl-[acyl-carrier protein] → 5-methyl-3-oxo-hexanoyl-ACP + acyl carrier protein + Carbon dioxide | cytosol | 2.3.1.41 | ECDEC8D_RS17925 and ECDEC8D_RS17905 | -
5-methyl-3-oxo-hexanoyl-ACPNADP+ oxidoreductase | 5-methyl-3-oxo-hexanoyl-ACP + proton + Nicotinamide adenine dinucleotide phosphate - reduced ⇌ 5-methyl-3-hydroxy-hexanoyl-ACP + Nicotinamide adenine dinucleotide phosphate | cytosol | 1.1.1.100 | ECDEC8D_RS17915 | -
5-methyl-3-hydroxy-hexanoyl-ACP hydro-lyase | 5-methyl-3-hydroxy-hexanoyl-ACP → 5-methyl-trans-hex-2-enoyl-ACP + Water | cytosol | 4.2.1.59 | - | -
5-methyl-trans-hex-2-enoyl-ACPNAD+ oxidoreductase (A-specific) | 5-methyl-trans-hex-2-enoyl-ACP + proton + Nicotinamide adenine dinucleotide - reduced → 5-methyl-hexanoyl-ACP + Nicotinamide adenine dinucleotide | cytosol | 1.3.1.9 | ECDEC8D_RS16530 | -
5-methyl-hexanoyl-ACPmalonyl-[acyl-carrier-protein] C-acyltransferase (decarboxylating) | 5-methyl-hexanoyl-ACP + proton + Malonyl-[acyl-carrier protein] → 7-methyl-3-oxo-octanoyl-ACP + acyl carrier protein + Carbon dioxide | cytosol | 2.3.1.41 | ECDEC8D_RS17925 and ECDEC8D_RS17905 | -
7-methyl-3-oxo-octanoyl-ACPNADP+ oxidoreductase | 7-methyl-3-oxo-octanoyl-ACP + proton + Nicotinamide adenine dinucleotide phosphate - reduced ⇌ 7-methyl-3-hydroxy-octanoyl-ACP + Nicotinamide adenine dinucleotide phosphate | cytosol | 1.1.1.100 | ECDEC8D_RS17915 | -
7-methyl-3-hydroxy-octanoyl-ACP hydro-lyase | 7-methyl-3-hydroxy-octanoyl-ACP → 7-methyl-trans-oct-2-enoyl-ACP + Water | cytosol | 4.2.1.59 | - | -
7-methyl-trans-oct-2-enoyl-ACPNAD+ oxidoreductase (A-specific) | 7-methyl-trans-oct-2-enoyl-ACP + proton + Nicotinamide adenine dinucleotide - reduced → 7-methyl-octanoyl-ACP + Nicotinamide adenine dinucleotide | cytosol | 1.3.1.9 | ECDEC8D_RS16530 | -
7-methyl-octanoyl-ACPmalonyl-[acyl-carrier-protein] C-acyltransferase (decarboxylating) | 7-methyl-octanoyl-ACP + proton + Malonyl-[acyl-carrier protein] → 9-methyl-3-oxo-decanoyl-ACP + acyl carrier protein + Carbon dioxide | cytosol | 2.3.1.41 | ECDEC8D_RS17905 and ECDEC8D_RS17925 | -
9-methyl-3-oxo-decanoyl-ACPNADP+ oxidoreductase | 9-methyl-3-oxo-decanoyl-ACP + proton + Nicotinamide adenine dinucleotide phosphate - reduced ⇌ 9-methyl-3-hydroxy-decanoyl-ACP + Nicotinamide adenine dinucleotide phosphate | cytosol | 1.1.1.100 | ECDEC8D_RS17915 | -
9-methyl-3-hydroxy-decanoyl-ACP hydro-lyase | 9-methyl-3-hydroxy-decanoyl-ACP → 9-methyl-trans-dec-2-enoyl-ACP + Water | cytosol | 4.2.1.59 | - | -
9-methyl-trans-dec-2-enoyl-ACPNAD+ oxidoreductase (A-specific) | 9-methyl-trans-dec-2-enoyl-ACP + proton + Nicotinamide adenine dinucleotide - reduced → 9-methyl-decanoyl-ACP + Nicotinamide adenine dinucleotide | cytosol | 1.3.1.9 | ECDEC8D_RS16530 | -
9-methyl-decanoyl-ACPmalonyl-[acyl-carrier-protein] C-acyltransferase (decarboxylating) | 9-methyl-decanoyl-ACP + proton + Malonyl-[acyl-carrier protein] → 11-methyl-3-oxo-dodecanoyl-ACP + acyl carrier protein + Carbon dioxide | cytosol | 2.3.1.41 | ECDEC8D_RS17925 and ECDEC8D_RS17905 | -
11-methyl-3-oxo-dodecanoyl-ACPNADP+ oxidoreductase | 11-methyl-3-oxo-dodecanoyl-ACP + proton + Nicotinamide adenine dinucleotide phosphate - reduced ⇌ 11-methyl-3-hydroxy-dodecanoyl-ACP + Nicotinamide adenine dinucleotide phosphate | cytosol | 1.1.1.100 | ECDEC8D_RS17915 | -
11-methyl-3-hydroxy-dodecanoyl-ACP hydro-lyase | 11-methyl-3-hydroxy-dodecanoyl-ACP → 11-methyl-trans-dodec-2-enoyl-ACP + Water | cytosol | 4.2.1.59 | - | -
11-methyl-trans-dodec-2-enoyl-ACPNAD+ oxidoreductase (A-specific) | 11-methyl-trans-dodec-2-enoyl-ACP + proton + Nicotinamide adenine dinucleotide - reduced → 11-methyl-dodecanoyl-ACP + Nicotinamide adenine dinucleotide | cytosol | 1.3.1.9 | ECDEC8D_RS16530 | -
4-methyl-3-oxo-hexanoyl-ACPmalonyl-[acyl-carrier-protein] C-acyltransferase (decarboxylating) | 2-methylbutanoyl-ACP,2-methylbutyryl-ACP + proton + Malonyl-[acyl-carrier protein] → 4-methyl-3-oxo-hexanoyl-ACP + acyl carrier protein + Carbon dioxide | cytosol | 2.3.1.41 | ECDEC8D_RS17905 and ECDEC8D_RS17925 | -
4-methyl-3-oxo-hexanoyl-ACPNADP+ oxidoreductase | 4-methyl-3-oxo-hexanoyl-ACP + proton + Nicotinamide adenine dinucleotide phosphate - reduced ⇌ 4-methyl-3-hydroxy-hexanoyl-ACP + Nicotinamide adenine dinucleotide phosphate | cytosol | 1.1.1.100 | ECDEC8D_RS17915 | -
4-methyl-3-hydroxy-hexanoyl-ACP hydro-lyase | 4-methyl-3-hydroxy-hexanoyl-ACP → 4-methyl-trans-hex-2-enoyl-ACP + Water | cytosol | 4.2.1.59 | - | -
4-methyl-trans-hex-2-enoyl-ACPNAD+ oxidoreductase (A-specific) | 4-methyl-trans-hex-2-enoyl-ACP + proton + Nicotinamide adenine dinucleotide - reduced → 4-methyl-hexanoyl-ACP + Nicotinamide adenine dinucleotide | cytosol | 1.3.1.9 | ECDEC8D_RS16530 | -
4-methyl-hexanoyl-ACPmalonyl-[acyl-carrier-protein] C-acyltransferase (decarboxylating) | 4-methyl-hexanoyl-ACP + proton + Malonyl-[acyl-carrier protein] → 6-methyl-3-oxo-octanoyl-ACP + acyl carrier protein + Carbon dioxide | cytosol | 2.3.1.41 | ECDEC8D_RS17925 and ECDEC8D_RS17905 | -
6-methyl-3-oxo-octanoyl-ACPNADP+ oxidoreductase | 6-methyl-3-oxo-octanoyl-ACP + proton + Nicotinamide adenine dinucleotide phosphate - reduced ⇌ 6-methyl-3-hydroxy-octanoyl-ACP + Nicotinamide adenine dinucleotide phosphate | cytosol | 1.1.1.100 | ECDEC8D_RS17915 | -
6-methyl-3-hydroxy-octanoyl-ACP hydro-lyase | 6-methyl-3-hydroxy-octanoyl-ACP → 6-methyl-trans-oct-2-enoyl-ACP + Water | cytosol | 4.2.1.59 | - | -
6-methyl-trans-oct-2-enoyl-ACPNAD+ oxidoreductase (A-specific) | 6-methyl-trans-oct-2-enoyl-ACP + proton + Nicotinamide adenine dinucleotide - reduced → 6-methyl-octanoyl-ACP + Nicotinamide adenine dinucleotide | cytosol | 1.3.1.9 | ECDEC8D_RS16530 | -
6-methyl-octanoyl-ACPmalonyl-[acyl-carrier-protein] C-acyltransferase (decarboxylating) | 6-methyl-octanoyl-ACP + proton + Malonyl-[acyl-carrier protein] → 8-methyl-3-oxo-decanoyl-ACP + acyl carrier protein + Carbon dioxide | cytosol | 2.3.1.41 | ECDEC8D_RS17925 and ECDEC8D_RS17905 | -
8-methyl-3-oxo-decanoyl-ACPNADP+ oxidoreductase | 8-methyl-3-oxo-decanoyl-ACP + proton + Nicotinamide adenine dinucleotide phosphate - reduced ⇌ 8-methyl-3-hydroxy-decanoyl-ACP + Nicotinamide adenine dinucleotide phosphate | cytosol | 1.1.1.100 | ECDEC8D_RS17915 | -
8-methyl-3-hydroxy-decanoyl-ACP hydro-lyase | 8-methyl-3-hydroxy-decanoyl-ACP → 8-methyl-trans-dec-2-enoyl-ACP + Water | cytosol | 4.2.1.59 | - | -
8-methyl-trans-dec-2-enoyl-ACPNAD+ oxidoreductase (A-specific) | 8-methyl-trans-dec-2-enoyl-ACP + proton + Nicotinamide adenine dinucleotide - reduced → 8-methyl-decanoyl-ACP + Nicotinamide adenine dinucleotide | cytosol | 1.3.1.9 | ECDEC8D_RS16530 | -
8-methyl-decanoyl-ACPmalonyl-[acyl-carrier-protein] C-acyltransferase (decarboxylating) | 8-methyl-decanoyl-ACP + proton + Malonyl-[acyl-carrier protein] → 10-methyl-3-oxo-dodecanoyl-ACP + acyl carrier protein + Carbon dioxide | cytosol | 2.3.1.41 | ECDEC8D_RS17925 and ECDEC8D_RS17905 | -
10-methyl-3-oxo-dodecanoyl-ACPNADP+ oxidoreductase | 10-methyl-3-oxo-dodecanoyl-ACP + proton + Nicotinamide adenine dinucleotide phosphate - reduced ⇌ 10-methyl-3-hydroxy-dodecanoyl-ACP + Nicotinamide adenine dinucleotide phosphate | cytosol | 1.1.1.100 | ECDEC8D_RS17915 | -
10-methyl-3-hydroxy-dodecanoyl-ACP hydro-lyase | 10-methyl-3-hydroxy-dodecanoyl-ACP → 10-methyl-trans-dodec-2-enoyl-ACP + Water | cytosol | 4.2.1.59 | - | -
10-methyl-trans-dodec-2-enoyl-ACPNAD+ oxidoreductase (A-specific) | 10-methyl-trans-dodec-2-enoyl-ACP + proton + Nicotinamide adenine dinucleotide - reduced → 10-methyl-dodecanoyl-ACP + Nicotinamide adenine dinucleotide | cytosol | 1.3.1.9 | ECDEC8D_RS16530 | -
4-methyl-pentanoyl-ACPmalonyl-[acyl-carrier-protein] C-acyltransferase (decarboxylating) | 4-methyl-pentanoyl-ACP + proton + Malonyl-[acyl-carrier protein] → 6-methyl-3-oxo-heptanoyl-ACP + acyl carrier protein + Carbon dioxide | cytosol | 2.3.1.41 | ECDEC8D_RS17925 and ECDEC8D_RS17905 | -
6-methyl-3-oxo-heptanoyl-ACPNADP+ oxidoreductase | 6-methyl-3-oxo-heptanoyl-ACP + proton + Nicotinamide adenine dinucleotide phosphate - reduced ⇌ 6-methyl-3-hydroxy-heptanoyl-ACP + Nicotinamide adenine dinucleotide phosphate | cytosol | 1.1.1.100 | ECDEC8D_RS17915 | -
3-oxoacyl-[acyl-carrier-protein] synthase (n-C6:0) | Butyryl-ACP (n-C4:0ACP) + proton + Malonyl-[acyl-carrier protein] → 3-Oxohexanoyl-[acyl-carrier protein] + acyl carrier protein + Carbon dioxide | cytosol | 2.3.1.41 | (ECDEC8D_RS17925 and ECDEC8D_RS17905) or ECDEC8D_RS11325 | -
3-oxoacyl-[acyl-carrier-protein] reductase (n-C6:0) | 3-Oxohexanoyl-[acyl-carrier protein] + proton + Nicotinamide adenine dinucleotide phosphate - reduced ⇌ (R)-3-Hydroxyhexanoyl-[acyl-carrier protein] + Nicotinamide adenine dinucleotide phosphate | cytosol | 1.1.1.100 | ECDEC8D_RS17915 | -
3-hydroxyacyl-[acyl-carrier-protein] dehydratase (n-C6:0) | (R)-3-Hydroxyhexanoyl-[acyl-carrier protein] → Water + trans-Hex-2-enoyl-[acyl-carrier protein] | cytosol | 4.2.1.59 | - | -
enoyl-[acyl-carrier-protein] reductase (NADH) (n-C6:0) | proton + Nicotinamide adenine dinucleotide - reduced + trans-Hex-2-enoyl-[acyl-carrier protein] → Hexanoyl-ACP (n-C6:0ACP) + Nicotinamide adenine dinucleotide | cytosol | 1.3.1.9 | ECDEC8D_RS16530 | -
3-oxoacyl-[acyl-carrier-protein] synthase (n-C8:0) | proton + Hexanoyl-ACP (n-C6:0ACP) + Malonyl-[acyl-carrier protein] → 3-Oxooctanoyl-[acyl-carrier protein] + acyl carrier protein + Carbon dioxide | cytosol | 2.3.1.41 | (ECDEC8D_RS17925 and ECDEC8D_RS17905) or ECDEC8D_RS11325 | -
3-oxoacyl-[acyl-carrier-protein] reductase (n-C8:0) | 3-Oxooctanoyl-[acyl-carrier protein] + proton + Nicotinamide adenine dinucleotide phosphate - reduced ⇌ (R)-3-Hydroxyoctanoyl-[acyl-carrier protein] + Nicotinamide adenine dinucleotide phosphate | cytosol | 1.1.1.100 | ECDEC8D_RS17915 | -
3-hydroxyacyl-[acyl-carrier-protein] dehydratase (n-C8:0) | (R)-3-Hydroxyoctanoyl-[acyl-carrier protein] → Water + trans-Oct-2-enoyl-[acyl-carrier protein] | cytosol | 4.2.1.59 | - | -
enoyl-[acyl-carrier-protein] reductase (NADH) (n-C8:0) | proton + Nicotinamide adenine dinucleotide - reduced + trans-Oct-2-enoyl-[acyl-carrier protein] → Nicotinamide adenine dinucleotide + Octanoyl-ACP (n-C8:0ACP) | cytosol | 1.3.1.9 | ECDEC8D_RS16530 | -
6-methyl-heptanoyl-ACPmalonyl-[acyl-carrier-protein] C-acyltransferase (decarboxylating) | 6-methyl-heptanoyl-ACP + proton + Malonyl-[acyl-carrier protein] → 8-methyl-3-oxo-nonanoyl-ACP + acyl carrier protein + Carbon dioxide | cytosol | 2.3.1.41 | ECDEC8D_RS17905 and ECDEC8D_RS17925 | -
8-methyl-3-oxo-nonanoyl-ACPNADP+ oxidoreductase | 8-methyl-3-oxo-nonanoyl-ACP + proton + Nicotinamide adenine dinucleotide phosphate - reduced ⇌ 8-methyl-3-hydroxy-nonanoyl-ACP + Nicotinamide adenine dinucleotide phosphate | cytosol | 1.1.1.100 | ECDEC8D_RS17915 | -
8-methyl-nonanoyl-ACPmalonyl-[acyl-carrier-protein] C-acyltransferase (decarboxylating) | 8-methyl-nonanoyl-ACP + proton + Malonyl-[acyl-carrier protein] → 10-methyl-3-oxo-undecanoyl-ACP + acyl carrier protein + Carbon dioxide | cytosol | 2.3.1.41 | ECDEC8D_RS17925 and ECDEC8D_RS17905 | -
10-methyl-3-oxo-undecanoyl-ACPNADP+ oxidoreductase | 10-methyl-3-oxo-undecanoyl-ACP + proton + Nicotinamide adenine dinucleotide phosphate - reduced ⇌ 10-methyl-3-hydroxy-undecanoyl-ACP + Nicotinamide adenine dinucleotide phosphate | cytosol | 1.1.1.100 | ECDEC8D_RS17915 | -
beta-ketoacyl-ACP synthase | Acetyl-ACP + proton + Malonyl-[acyl-carrier protein] → acyl carrier protein + Acetoacetyl-ACP + Carbon dioxide | cytosol | 2.3.1.41 | (ECDEC8D_RS17925 and ECDEC8D_RS17905) or ECDEC8D_RS11325 | -
3-oxoacyl-[acyl-carrier-protein] reductase (n-C4:0) | Acetoacetyl-ACP + proton + Nicotinamide adenine dinucleotide phosphate - reduced ⇌ (3R)-3-Hydroxyacyl-[acyl-carrier protein] + Nicotinamide adenine dinucleotide phosphate | cytosol | 1.1.1.100 | ECDEC8D_RS17915 | -
3-hydroxyacyl-[acyl-carrier-protein] dehydratase (n-C4:0) | (3R)-3-Hydroxyacyl-[acyl-carrier protein] → But-2-enoyl-[acyl-carrier protein] + Water | cytosol | 4.2.1.59 | - | -
enoyl-[acyl-carrier-protein] reductase (NADH) (n-C4:0) | But-2-enoyl-[acyl-carrier protein] + proton + Nicotinamide adenine dinucleotide - reduced → Butyryl-ACP (n-C4:0ACP) + Nicotinamide adenine dinucleotide | cytosol | 1.3.1.9 | ECDEC8D_RS16530 | -
12-methyl-trans-tridec-2-enoyl-ACPNAD+ oxidoreductase (A-specific) | 12-methyl-trans-tridec-2-enoyl-ACP + proton + Nicotinamide adenine dinucleotide - reduced → 12-methyl-tridecanoyl-ACP + Nicotinamide adenine dinucleotide | cytosol | 1.3.1.9 | ECDEC8D_RS16530 | -
14-methyl-trans-pentadec-2-enoyl-ACPNAD+ oxidoreductase (A-specific) | 14-methyl-trans-pentadec-2-enoyl-ACP + proton + Nicotinamide adenine dinucleotide - reduced → 14-methyl-pentadecanoyl-ACP + Nicotinamide adenine dinucleotide | cytosol | 1.3.1.9 | ECDEC8D_RS16530 | -
4-methyl-trans-pent-2-enoyl-ACPNAD+ oxidoreductase (A-specific) | 4-methyl-trans-pent-2-enoyl-ACP + proton + Nicotinamide adenine dinucleotide - reduced → 4-methyl-pentanoyl-ACP + Nicotinamide adenine dinucleotide | cytosol | 1.3.1.9 | ECDEC8D_RS16530 | -
6-methyl-trans-hept-2-enoyl-ACPNAD+ oxidoreductase (A-specific) | 6-methyl-trans-hept-2-enoyl-ACP + proton + Nicotinamide adenine dinucleotide - reduced → 6-methyl-heptanoyl-ACP + Nicotinamide adenine dinucleotide | cytosol | 1.3.1.9 | ECDEC8D_RS16530 | -
8-methyl-trans-non-2-enoyl-ACPNAD+ oxidoreductase (A-specific) | 8-methyl-trans-non-2-enoyl-ACP + proton + Nicotinamide adenine dinucleotide - reduced → 8-methyl-nonanoyl-ACP + Nicotinamide adenine dinucleotide | cytosol | 1.3.1.9 | ECDEC8D_RS16530 | -
3-hydroxyacyl-CoA dehydratase (3-hydroxyisobutyryl-CoA) | 2-Methylprop-2-enoyl-CoA + Water → (S)-3-Hydroxyisobutyryl-CoA | cytosol | 4.2.1.17 | ECDEC8D_RS11240 or ECDEC8D_RS03095 | -
2-Methylprop-2-enoyl-CoA (2-Methylbut-2-enoyl-CoA) | 2-methylcrotonoyl-CoA(4-) + Water ⇌ (2S,3S)-3-hydroxy-2-methylbutanoyl-CoA(4-) | cytosol | 4.2.1.17 | ECDEC8D_RS11240 or ECDEC8D_RS03095 | -
3-hydroxyacyl-CoA dehydrogenase (2-Methylacetoacetyl-CoA) | (2S,3S)-3-hydroxy-2-methylbutanoyl-CoA(4-) + Nicotinamide adenine dinucleotide ⇌ 2-methylacetoacetyl-CoA(4-) + proton + Nicotinamide adenine dinucleotide - reduced | cytosol | 1.1.1.35 | (unknown gene and (ECDEC8D_RS11240 or ECDEC8D_RS03095)) or (ECDEC8D_RS03095 or ECDEC8D_RS11240) | -
Fatty-Acid- Coenzyme A Ligase (Tetradecanoate) | ATP + Coenzyme A + tetradecanoate (n-C14:0) → AMP + Diphosphate + Tetradecanoyl-CoA (n-C14:0CoA) | cytosol | 6.2.1.3 | WP_001295492.1 or ECDEC8D_RS14390 | -
C160 Fatty Acid Activation | ATP + Coenzyme A + Hexadecanoate (n-C16:0) → AMP + Palmitoyl-CoA (n-C16:0CoA) + Diphosphate | cytosol | 6.2.1.3 | WP_001295492.1 or ECDEC8D_RS14390 | -
Fatty-Acid- Coenzyme A Ligase (Hexadecenoate) | ATP + Coenzyme A + Hexadecenoate (n-C16:1) ⇌ AMP + Hexadecenoyl-CoA (n-C16:1CoA) + Diphosphate | cytosol | - | ECDEC8D_RS14390 or WP_001295492.1 | -
C180 Fatty Acid Activation | ATP + Coenzyme A + octadecanoate (n-C18:0) → AMP + Diphosphate + Stearoyl-CoA (n-C18:0CoA) | cytosol | 6.2.1.3 | ECDEC8D_RS14390 or WP_001295492.1 | -
C181 Fatty Acid Activation | ATP + Coenzyme A + octadecenoate (n-C18:1) → AMP + Octadecenoyl-CoA (n-C18:1CoA) + Diphosphate | cytosol | 6.2.1.3 | ECDEC8D_RS14390 or WP_001295492.1 | -
fatty-acid--CoA ligase (ANTEISO15) | ATP + Coenzyme A + Fatty acid (Anteiso-C15:0) ⇌ fa4coa,Anteiso-C15:0 CoA Anteisopentadecanoyl-CoA + AMP + Diphosphate | cytosol | 6.2.1.3 | WP_001295492.1 or ECDEC8D_RS14390 | -
fatty-acid--CoA ligase (ANTEISO17) | ATP + Coenzyme A + Fatty acid (Anteiso-C17:0) ⇌ fa12coa,Anteiso-C17:0 CoA Anteisoheptadecanoyl-CoA + AMP + Diphosphate | cytosol | 6.2.1.3 | ECDEC8D_RS14390 or WP_001295492.1 | -
fatty-acid--CoA ligase (ISO14) | ATP + Coenzyme A + Fatty acid (Iso-C14:0) ⇌ AMP + fa1coa,Iso-C14:0 CoA Isotetradecanoyl-CoA + Diphosphate | cytosol | 6.2.1.3 | ECDEC8D_RS14390 or WP_001295492.1 | -
fatty-acid--CoA ligase (ISO15) | ATP + Coenzyme A + Fatty acid (Iso-C15:0) ⇌ AMP + fa3coa,Iso-C15:0 CoA Isopentadecanoyl-CoA + Diphosphate | cytosol | 6.2.1.3 | WP_001295492.1 or ECDEC8D_RS14390 | -
fatty-acid--CoA ligase (ISO16) | ATP + Coenzyme A + Fatty acid (iso-C16:0) ⇌ AMP + fa6coa,Iso-C16:0 CoA Isohexadecanoyl-CoA + Diphosphate | cytosol | 6.2.1.3 | WP_001295492.1 or ECDEC8D_RS14390 | -
fatty-acid--CoA ligase (ISO17) | ATP + Coenzyme A + Fatty acid (Iso-C17:0) ⇌ AMP + fa11coa, Iso-C17:0 CoA Isoheptadecanoyl-CoA + Diphosphate | cytosol | 6.2.1.3 | WP_001295492.1 or ECDEC8D_RS14390 | -
3-hydroxyacyl-CoA dehydrogenase (acetoacetyl-CoA) | Acetoacetyl-CoA + proton + Nicotinamide adenine dinucleotide - reduced ⇌ (S)-3-hydroxybutanoyl-CoA(4-) + Nicotinamide adenine dinucleotide | cytosol | 1.1.1.35 | ((ECDEC8D_RS03095 or ECDEC8D_RS11240) and unknown gene) or (ECDEC8D_RS11240 or ECDEC8D_RS03095) | -
3-hydroxyacyl-CoA dehydratase (3-hydroxybutanoyl-CoA) | (S)-3-hydroxybutanoyl-CoA(4-) ⇌ crotonoyl-CoA(4-) + Water | cytosol | 4.2.1.17 | ECDEC8D_RS03095 or ECDEC8D_RS11240 | -
3-hydroxyacyl-CoA dehydrogenase (3-oxohexanoyl-CoA) | 3-Oxohexanoyl-CoA + proton + Nicotinamide adenine dinucleotide - reduced ⇌ (S)-3-Hydroxyhexanoyl-CoA + Nicotinamide adenine dinucleotide | cytosol | 1.1.1.35 | (unknown gene and (ECDEC8D_RS11240 or ECDEC8D_RS03095)) or (ECDEC8D_RS03095 or ECDEC8D_RS11240) | -
3-hydroxyacyl-CoA dehydrogenase (3-oxooctanoyl-CoA) | 3-Oxooctanoyl-CoA + proton + Nicotinamide adenine dinucleotide - reduced ⇌ (S)-3-Hydroxyoctanoyl-CoA + Nicotinamide adenine dinucleotide | cytosol | 1.1.1.35 | ((ECDEC8D_RS11240 or ECDEC8D_RS03095) and unknown gene) or (ECDEC8D_RS11240 or ECDEC8D_RS03095) | -
3-hydroxyacyl-CoA dehydratase (3-hydroxyoctanoyl-CoA) | (S)-3-Hydroxyoctanoyl-CoA ⇌ Water + trans-Oct-2-enoyl-CoA | cytosol | 4.2.1.17 | ECDEC8D_RS03095 or ECDEC8D_RS11240 | -
3-hydroxyacyl-CoA dehydrogenase (3-oxodecanoyl-CoA) | 3-Oxodecanoyl-CoA + proton + Nicotinamide adenine dinucleotide - reduced ⇌ (S)-3-Hydroxydecanoyl-CoA + Nicotinamide adenine dinucleotide | cytosol | 1.1.1.35 | ((ECDEC8D_RS11240 or ECDEC8D_RS03095) and unknown gene) or (ECDEC8D_RS11240 or ECDEC8D_RS03095) | -
3-hydroxyacyl-CoA dehydratase (3-hydroxydecanoyl-CoA) | (S)-3-Hydroxydecanoyl-CoA ⇌ trans-Dec-2-enoyl-CoA + Water | cytosol | 4.2.1.17 | ECDEC8D_RS03095 or ECDEC8D_RS11240 | -
3-hydroxyacyl-CoA dehydrogenase (3-oxododecanoyl-CoA) | 3-Oxododecanoyl-CoA + proton + Nicotinamide adenine dinucleotide - reduced ⇌ (S)-3-Hydroxydodecanoyl-CoA + Nicotinamide adenine dinucleotide | cytosol | 1.1.1.35 | (unknown gene and (ECDEC8D_RS03095 or ECDEC8D_RS11240)) or (ECDEC8D_RS11240 or ECDEC8D_RS03095) | -
3-hydroxyacyl-CoA dehydratase (3-hydroxydodecanoyl-CoA) | (S)-3-Hydroxydodecanoyl-CoA ⇌ trans-Dodec-2-enoyl-CoA + Water | cytosol | 4.2.1.17 | ECDEC8D_RS03095 or ECDEC8D_RS11240 | -
3-hydroxyacyl-CoA dehydrogenase (3-oxotetradecanoyl-CoA) | 3-Oxotetradecanoyl-CoA + proton + Nicotinamide adenine dinucleotide - reduced ⇌ (S)-3-Hydroxytetradecanoyl-CoA + Nicotinamide adenine dinucleotide | cytosol | 1.1.1.35 | (unknown gene and (ECDEC8D_RS03095 or ECDEC8D_RS11240)) or (ECDEC8D_RS11240 or ECDEC8D_RS03095) | -
3-hydroxyacyl-CoA dehydratase (3-hydroxytetradecanoyl-CoA) | (S)-3-Hydroxytetradecanoyl-CoA ⇌ Water + trans-Tetradec-2-enoyl-CoA | cytosol | 4.2.1.17 | ECDEC8D_RS11240 or ECDEC8D_RS03095 | -
3-hydroxyacyl-CoA dehydrogenase (3-oxohexadecanoyl-CoA) | 3-oxopalmitoyl-CoA(4-) + proton + Nicotinamide adenine dinucleotide - reduced ⇌ (S)-3-Hydroxyhexadecanoyl-CoA + Nicotinamide adenine dinucleotide | cytosol | 1.1.1.35 | (unknown gene and (ECDEC8D_RS03095 or ECDEC8D_RS11240)) or (ECDEC8D_RS03095 or ECDEC8D_RS11240) | -
3-hydroxyacyl-CoA dehydratase (3-hydroxyhexadecanoyl-CoA) | (S)-3-Hydroxyhexadecanoyl-CoA ⇌ Water + trans-Hexadec-2-enoyl-CoA | cytosol | 4.2.1.17 | ECDEC8D_RS11240 or ECDEC8D_RS03095 | -
3-hydroxyadipyl-CoA dehydrogenase (NADH) | (3S)-3-Hydroxyadipyl-CoA + Nicotinamide adenine dinucleotide → proton + Nicotinamide adenine dinucleotide - reduced + 3-Oxoadipyl-CoA | cytosol | 1.1.1.35 | ((ECDEC8D_RS03095 or ECDEC8D_RS11240) and unknown gene) or (ECDEC8D_RS11240 or ECDEC8D_RS03095) | -
Palmitoyl Coenzyme A Hydrolase | docosanoylcoa + Water ⇌ Coenzyme A + Behenic acid + proton | cytosol | - | ECDEC8D_RS12220 | -
Palmitoyl Coenzyme A Hydrolase | Water + tetracosanoyl-CoA (n-C24:0CoA) ⇌ Coenzyme A + proton + lignocerate | cytosol | 3.1.2.2 | ECDEC8D_RS12220 | -
RE3237 | Water + nervonyl coenzyme A ⇌ Coenzyme A + proton + nervonate | cytosol | - | ECDEC8D_RS12220 | -
RE3238 | 11-cis-eicosenoyl-CoA + Water ⇌ Eicosenoic acid + Coenzyme A + proton | cytosol | - | ECDEC8D_RS12220 | -
RE3239 | cis-13-docosenoyl-CoA + Water ⇌ Coenzyme A + docosenoic acid (C22:1) + proton | cytosol | - | ECDEC8D_RS12220 | -

Genes: ECDEC8D_RS17915, ECDEC8D_RS17905, ECDEC8D_RS17925, ECDEC8D_RS11325, ECDEC8D_RS16530, ECDEC8D_RS03095, ECDEC8D_RS11240, WP_001295492.1, ECDEC8D_RS14390, ECDEC8D_RS12220